Metabolic pathways - Burkholderia pseudomallei MSHR511 (part 1 of 11)
KEGG pathway bpsm01100
Organism: Burkholderia pseudomallei MSHR511 (Prokaryotes > Bacteria > Betaproteobacteria > Burkholderia)
Projected from a reference pathway through KEGG orthologs, so not all of it need apply to this organism.
Class: Pathway map

Fatty acid biosynthesis, elongation (module M00083, complete in this genome):
1. Acetyl-[acyl-carrier protein] + Malonyl-[acyl-carrier protein] <=> Acetoacetyl-[acp]. Acetyl-[acyl-carrier protein] + Malonyl-[acyl-carrier protein] <=> Acetoacetyl-[acp] + CO2 + Acyl-carrier protein (R04355, EC 2.3.1.179). Catalysed by 3-oxoacyl-[acyl-carrier-protein] synthase II: fabF (BBQ_869).
2. Acetoacetyl-[acp] <=> (3R)-3-Hydroxybutanoyl-[acyl-carrier protein]. (3R)-3-Hydroxybutanoyl-[acyl-carrier protein] + NADP+ <=> Acetoacetyl-[acp] + NADPH + H+ (R04533, EC 1.1.1.100). Catalysed by 3-oxoacyl-[acyl-carrier protein] reductase: BBQ_2295, BBQ_2428, BBQ_4909, BBQ_5271, BBQ_5428, fabG (BBQ_867).
3. (3R)-3-Hydroxybutanoyl-[acyl-carrier protein] <=> But-2-enoyl-[acyl-carrier protein]. (3R)-3-Hydroxybutanoyl-[acyl-carrier protein] <=> But-2-enoyl-[acyl-carrier protein] + H2O (R04428, EC 4.2.1.59). Catalysed by 3-hydroxyacyl-[acyl-carrier-protein] dehydratase: fabZ (BBQ_1188).
4. But-2-enoyl-[acyl-carrier protein] <=> Butyryl-[acp]. Butyryl-[acp] + NAD+ <=> But-2-enoyl-[acyl-carrier protein] + NADH + H+ (R04429, EC 1.3.1.9). Catalysed by enoyl-[acyl-carrier protein] reductase I: fabI (BBQ_1127), BBQ_5469; enoyl-[acyl-carrier protein] reductase / trans-2-enoyl-CoA reductase (NAD+): BBQ_1890. Alternatively: Butyryl-[acp] + NADP+ <=> But-2-enoyl-[acyl-carrier protein] + NADPH + H+ (R04430, EC 1.3.1.10). Catalysed by enoyl-[acyl-carrier protein] reductase I: fabI, BBQ_5469.
5. Butyryl-[acp] + Malonyl-[acyl-carrier protein] <=> 3-Oxohexanoyl-[acp]. Butyryl-[acp] + Malonyl-[acyl-carrier protein] <=> 3-Oxohexanoyl-[acp] + CO2 + Acyl-carrier protein (R04952, EC 2.3.1.179). Catalysed by 3-oxoacyl-[acyl-carrier-protein] synthase II: fabF.
6. 3-Oxohexanoyl-[acp] <=> (3R)-3-Hydroxyhexanoyl-[acyl-carrier protein]. (3R)-3-Hydroxyhexanoyl-[acyl-carrier protein] + NADP+ <=> 3-Oxohexanoyl-[acp] + NADPH + H+ (R04953, EC 1.1.1.100). Catalysed by 3-oxoacyl-[acyl-carrier protein] reductase: BBQ_2295, BBQ_2428, BBQ_4909, BBQ_5271, BBQ_5428, fabG.
7. (3R)-3-Hydroxyhexanoyl-[acyl-carrier protein] <=> trans-Hex-2-enoyl-[acp]. (3R)-3-Hydroxyhexanoyl-[acyl-carrier protein] <=> trans-Hex-2-enoyl-[acp] + H2O (R04954, EC 4.2.1.59). Catalysed by 3-hydroxyacyl-[acyl-carrier-protein] dehydratase: fabZ.
8. trans-Hex-2-enoyl-[acp] <=> Hexanoyl-[acp]. Hexanoyl-[acp] + NAD+ <=> trans-Hex-2-enoyl-[acp] + NADH + H+ (R04955, EC 1.3.1.9). Catalysed by enoyl-[acyl-carrier protein] reductase I: fabI, BBQ_5469; enoyl-[acyl-carrier protein] reductase / trans-2-enoyl-CoA reductase (NAD+): BBQ_1890. Alternatively: Hexanoyl-[acp] + NADP+ <=> trans-Hex-2-enoyl-[acp] + NADPH + H+ (R04956, EC 1.3.1.10). Catalysed by enoyl-[acyl-carrier protein] reductase I: fabI, BBQ_5469.
9. Hexanoyl-[acp] + Malonyl-[acyl-carrier protein] <=> 3-Oxooctanoyl-[acp]. Hexanoyl-[acp] + Malonyl-[acyl-carrier protein] <=> 3-Oxooctanoyl-[acp] + CO2 + Acyl-carrier protein (R04957, EC 2.3.1.179). Catalysed by 3-oxoacyl-[acyl-carrier-protein] synthase II: fabF.
10. 3-Oxooctanoyl-[acp] <=> (3R)-3-Hydroxyoctanoyl-[acyl-carrier protein]. (3R)-3-Hydroxyoctanoyl-[acyl-carrier protein] + NADP+ <=> 3-Oxooctanoyl-[acp] + NADPH + H+ (R04536, EC 1.1.1.100). Catalysed by 3-oxoacyl-[acyl-carrier protein] reductase: BBQ_2295, BBQ_2428, BBQ_4909, BBQ_5271, BBQ_5428, fabG.
11. (3R)-3-Hydroxyoctanoyl-[acyl-carrier protein] <=> trans-Oct-2-enoyl-[acp]. (3R)-3-Hydroxyoctanoyl-[acyl-carrier protein] <=> trans-Oct-2-enoyl-[acp] + H2O (R04537, EC 4.2.1.59). Catalysed by 3-hydroxyacyl-[acyl-carrier-protein] dehydratase: fabZ.
12. trans-Oct-2-enoyl-[acp] <=> Octanoyl-[acp]. Octanoyl-[acp] + NAD+ <=> trans-Oct-2-enoyl-[acp] + NADH + H+ (R04958, EC 1.3.1.9). Catalysed by enoyl-[acyl-carrier protein] reductase I: fabI, BBQ_5469; enoyl-[acyl-carrier protein] reductase / trans-2-enoyl-CoA reductase (NAD+): BBQ_1890. Alternatively: Octanoyl-[acp] + NADP+ <=> trans-Oct-2-enoyl-[acp] + NADPH + H+ (R04959, EC 1.3.1.10). Catalysed by enoyl-[acyl-carrier protein] reductase I: fabI, BBQ_5469.
13. Octanoyl-[acp] + Malonyl-[acyl-carrier protein] <=> 3-Oxodecanoyl-[acp]. Octanoyl-[acp] + Malonyl-[acyl-carrier protein] <=> 3-Oxodecanoyl-[acp] + CO2 + Acyl-carrier protein (R04960, EC 2.3.1.179). Catalysed by 3-oxoacyl-[acyl-carrier-protein] synthase II: fabF.
14. 3-Oxodecanoyl-[acp] <=> (3R)-3-Hydroxydecanoyl-[acyl-carrier protein]. (3R)-3-Hydroxydecanoyl-[acyl-carrier protein] + NADP+ <=> 3-Oxodecanoyl-[acp] + NADPH (R04534, EC 1.1.1.100). Catalysed by 3-oxoacyl-[acyl-carrier protein] reductase: BBQ_2295, BBQ_2428, BBQ_4909, BBQ_5271, BBQ_5428, fabG.
15. (3R)-3-Hydroxydecanoyl-[acyl-carrier protein] <=> trans-Dec-2-enoyl-[acp]. (3R)-3-Hydroxydecanoyl-[acyl-carrier protein] <=> trans-Dec-2-enoyl-[acp] + H2O (R04535, EC 4.2.1.59). Catalysed by 3-hydroxyacyl-[acyl-carrier-protein] dehydratase: fabZ.
16. trans-Dec-2-enoyl-[acp] <=> Decanoyl-[acp]. Decanoyl-[acp] + NAD+ <=> trans-Dec-2-enoyl-[acp] + NADH + H+ (R04961, EC 1.3.1.9). Catalysed by enoyl-[acyl-carrier protein] reductase I: fabI, BBQ_5469; enoyl-[acyl-carrier protein] reductase / trans-2-enoyl-CoA reductase (NAD+): BBQ_1890. Alternatively: Decanoyl-[acp] + NADP+ <=> trans-Dec-2-enoyl-[acp] + NADPH + H+ (R04962, EC 1.3.1.10). Catalysed by enoyl-[acyl-carrier protein] reductase I: fabI, BBQ_5469.
17. Decanoyl-[acp] + Malonyl-[acyl-carrier protein] <=> 3-Oxododecanoyl-[acp]. Decanoyl-[acp] + Malonyl-[acyl-carrier protein] <=> 3-Oxododecanoyl-[acp] + CO2 + Acyl-carrier protein (R04963, EC 2.3.1.179). Catalysed by 3-oxoacyl-[acyl-carrier-protein] synthase II: fabF.
18. 3-Oxododecanoyl-[acp] <=> (3R)-3-Hydroxydodecanoyl-[acyl-carrier protein]. (3R)-3-Hydroxydodecanoyl-[acyl-carrier protein] + NADP+ <=> 3-Oxododecanoyl-[acp] + NADPH + H+ (R04964, EC 1.1.1.100). Catalysed by 3-oxoacyl-[acyl-carrier protein] reductase: BBQ_2295, BBQ_2428, BBQ_4909, BBQ_5271, BBQ_5428, fabG.
19. (3R)-3-Hydroxydodecanoyl-[acyl-carrier protein] <=> trans-Dodec-2-enoyl-[acp]. (3R)-3-Hydroxydodecanoyl-[acyl-carrier protein] <=> trans-Dodec-2-enoyl-[acp] + H2O (R04965, EC 4.2.1.59). Catalysed by 3-hydroxyacyl-[acyl-carrier-protein] dehydratase: fabZ.
20. trans-Dodec-2-enoyl-[acp] <=> Dodecanoyl-[acyl-carrier protein]. Dodecanoyl-[acyl-carrier protein] + NAD+ <=> trans-Dodec-2-enoyl-[acp] + NADH + H+ (R04724, EC 1.3.1.9). Catalysed by enoyl-[acyl-carrier protein] reductase I: fabI, BBQ_5469; enoyl-[acyl-carrier protein] reductase / trans-2-enoyl-CoA reductase (NAD+): BBQ_1890. Alternatively: Dodecanoyl-[acyl-carrier protein] + NADP+ <=> trans-Dodec-2-enoyl-[acp] + NADPH + H+ (R04725, EC 1.3.1.10). Catalysed by enoyl-[acyl-carrier protein] reductase I: fabI, BBQ_5469.
21. Dodecanoyl-[acyl-carrier protein] + Malonyl-[acyl-carrier protein] <=> 3-Oxotetradecanoyl-[acp]. Dodecanoyl-[acyl-carrier protein] + Malonyl-[acyl-carrier protein] <=> 3-Oxotetradecanoyl-[acp] + CO2 + Acyl-carrier protein (R04726, EC 2.3.1.179). Catalysed by 3-oxoacyl-[acyl-carrier-protein] synthase II: fabF.
22. 3-Oxotetradecanoyl-[acp] <=> (3R)-3-Hydroxytetradecanoyl-[acyl-carrier protein]. (3R)-3-Hydroxytetradecanoyl-[acyl-carrier protein] + NADP+ <=> 3-Oxotetradecanoyl-[acp] + NADPH + H+ (R04566, EC 1.1.1.100). Catalysed by 3-oxoacyl-[acyl-carrier protein] reductase: BBQ_2295, BBQ_2428, BBQ_4909, BBQ_5271, BBQ_5428, fabG.
23. (3R)-3-Hydroxytetradecanoyl-[acyl-carrier protein] <=> trans-Tetradec-2-enoyl-[acp]. (3R)-3-Hydroxytetradecanoyl-[acyl-carrier protein] <=> trans-Tetradec-2-enoyl-[acp] + H2O (R04568, EC 4.2.1.59). Catalysed by 3-hydroxyacyl-[acyl-carrier-protein] dehydratase: fabZ.
24. trans-Tetradec-2-enoyl-[acp] <=> Tetradecanoyl-[acp]. Tetradecanoyl-[acp] + NAD+ <=> trans-Tetradec-2-enoyl-[acp] + NADH + H+ (R04966, EC 1.3.1.9). Catalysed by enoyl-[acyl-carrier protein] reductase I: fabI, BBQ_5469; enoyl-[acyl-carrier protein] reductase / trans-2-enoyl-CoA reductase (NAD+): BBQ_1890. Alternatively: Tetradecanoyl-[acp] + NADP+ <=> trans-Tetradec-2-enoyl-[acp] + NADPH + H+ (R04967, EC 1.3.1.10). Catalysed by enoyl-[acyl-carrier protein] reductase I: fabI, BBQ_5469.
25. Tetradecanoyl-[acp] + Malonyl-[acyl-carrier protein] <=> 3-Oxohexadecanoyl-[acp]. Tetradecanoyl-[acp] + Malonyl-[acyl-carrier protein] <=> 3-Oxohexadecanoyl-[acp] + CO2 + Acyl-carrier protein (R04968, EC 2.3.1.179). Catalysed by 3-oxoacyl-[acyl-carrier-protein] synthase II: fabF.
26. 3-Oxohexadecanoyl-[acp] <=> (3R)-3-Hydroxypalmitoyl-[acyl-carrier protein]. (3R)-3-Hydroxypalmitoyl-[acyl-carrier protein] + NADP+ <=> 3-Oxohexadecanoyl-[acp] + NADPH + H+ (R04543, EC 1.1.1.100). Catalysed by 3-oxoacyl-[acyl-carrier protein] reductase: BBQ_2295, BBQ_2428, BBQ_4909, BBQ_5271, BBQ_5428, fabG.
27. (3R)-3-Hydroxypalmitoyl-[acyl-carrier protein] <=> trans-Hexadec-2-enoyl-[acp]. (3R)-3-Hydroxypalmitoyl-[acyl-carrier protein] <=> trans-Hexadec-2-enoyl-[acp] + H2O (R04544, EC 4.2.1.59). Catalysed by 3-hydroxyacyl-[acyl-carrier-protein] dehydratase: fabZ.
28. trans-Hexadec-2-enoyl-[acp] <=> Hexadecanoyl-[acp]. Hexadecanoyl-[acp] + NAD+ <=> trans-Hexadec-2-enoyl-[acp] + NADH + H+ (R04969, EC 1.3.1.9). Catalysed by enoyl-[acyl-carrier protein] reductase I: fabI, BBQ_5469; enoyl-[acyl-carrier protein] reductase / trans-2-enoyl-CoA reductase (NAD+): BBQ_1890. Alternatively: Hexadecanoyl-[acp] + NADP+ <=> trans-Hexadec-2-enoyl-[acp] + NADPH + H+ (R04970, EC 1.3.1.10). Catalysed by enoyl-[acyl-carrier protein] reductase I: fabI, BBQ_5469.

beta-Oxidation (module M00087, complete in this genome):
1. Palmitoyl-CoA <=> trans-Hexadec-2-enoyl-CoA. Palmitoyl-CoA + FAD <=> trans-Hexadec-2-enoyl-CoA + FADH2 (R01279, EC 1.3.8.7). Catalysed by acyl-CoA dehydrogenase: BBQ_2223, BBQ_2813, BBQ_2924, BBQ_4092, BBQ_4275.
2. trans-Hexadec-2-enoyl-CoA <=> (S)-3-Hydroxyhexadecanoyl-CoA. (S)-3-Hydroxyhexadecanoyl-CoA <=> trans-Hexadec-2-enoyl-CoA + H2O (R04738, EC 4.2.1.17). Catalysed by enoyl-CoA hydratase: BBQ_256; 3-hydroxyacyl-CoA dehydrogenase / enoyl-CoA hydratase / 3-hydroxybutyryl-CoA epimerase: BBQ_3341.
3. (S)-3-Hydroxyhexadecanoyl-CoA <=> 3-Oxopalmitoyl-CoA. (S)-3-Hydroxyhexadecanoyl-CoA + NAD+ <=> 3-Oxopalmitoyl-CoA + NADH + H+ (R04737, EC 1.1.1.35). Catalysed by 3-hydroxyacyl-CoA dehydrogenase / enoyl-CoA hydratase / 3-hydroxybutyryl-CoA epimerase: BBQ_3341; 3-hydroxyacyl-CoA dehydrogenase: BBQ_1291, BBQ_2778, BBQ_2990.
4. 3-Oxopalmitoyl-CoA <=> Tetradecanoyl-CoA + Acetyl-CoA. Tetradecanoyl-CoA + Acetyl-CoA <=> CoA + 3-Oxopalmitoyl-CoA (R03991, EC 2.3.1.16). Catalysed by acetyl-CoA acyltransferase: BBQ_2777.
5. Tetradecanoyl-CoA <=> trans-Tetradec-2-enoyl-CoA. Tetradecanoyl-CoA + FAD <=> trans-Tetradec-2-enoyl-CoA + FADH2 (R03990, EC 1.3.8.7). Catalysed by acyl-CoA dehydrogenase: BBQ_2223, BBQ_2813, BBQ_2924, BBQ_4092, BBQ_4275.
6. trans-Tetradec-2-enoyl-CoA <=> (S)-3-Hydroxytetradecanoyl-CoA. (S)-3-Hydroxytetradecanoyl-CoA <=> trans-Tetradec-2-enoyl-CoA + H2O (R04740, EC 4.2.1.17). Catalysed by enoyl-CoA hydratase: BBQ_256; 3-hydroxyacyl-CoA dehydrogenase / enoyl-CoA hydratase / 3-hydroxybutyryl-CoA epimerase: BBQ_3341.
7. (S)-3-Hydroxytetradecanoyl-CoA <=> 3-Oxotetradecanoyl-CoA. (S)-3-Hydroxytetradecanoyl-CoA + NAD+ <=> 3-Oxotetradecanoyl-CoA + NADH (R04739, EC 1.1.1.35). Catalysed by 3-hydroxyacyl-CoA dehydrogenase / enoyl-CoA hydratase / 3-hydroxybutyryl-CoA epimerase: BBQ_3341; 3-hydroxyacyl-CoA dehydrogenase: BBQ_1291, BBQ_2778, BBQ_2990.
8. 3-Oxotetradecanoyl-CoA <=> Lauroyl-CoA + Acetyl-CoA. Lauroyl-CoA + Acetyl-CoA <=> CoA + 3-Oxotetradecanoyl-CoA (R03858, EC 2.3.1.16). Catalysed by acetyl-CoA acyltransferase: BBQ_2777.
9. Lauroyl-CoA <=> 2-trans-Dodecenoyl-CoA. Lauroyl-CoA + FAD <=> 2-trans-Dodecenoyl-CoA + FADH2 (R03857, EC 1.3.8.7). Catalysed by acyl-CoA dehydrogenase: BBQ_2223, BBQ_2813, BBQ_2924, BBQ_4092, BBQ_4275.
10. 2-trans-Dodecenoyl-CoA <=> (S)-3-Hydroxydodecanoyl-CoA. (S)-3-Hydroxydodecanoyl-CoA <=> 2-trans-Dodecenoyl-CoA + H2O (R04170, EC 4.2.1.17). Catalysed by enoyl-CoA hydratase: BBQ_256; 3-hydroxyacyl-CoA dehydrogenase / enoyl-CoA hydratase / 3-hydroxybutyryl-CoA epimerase: BBQ_3341.
11. (S)-3-Hydroxydodecanoyl-CoA <=> 3-Oxododecanoyl-CoA. (S)-3-Hydroxydodecanoyl-CoA + NAD+ <=> 3-Oxododecanoyl-CoA + NADH + H+ (R04741, EC 1.1.1.35). Catalysed by 3-hydroxyacyl-CoA dehydrogenase / enoyl-CoA hydratase / 3-hydroxybutyryl-CoA epimerase: BBQ_3341; 3-hydroxyacyl-CoA dehydrogenase: BBQ_1291, BBQ_2778, BBQ_2990.
12. 3-Oxododecanoyl-CoA <=> Decanoyl-CoA + Acetyl-CoA. Decanoyl-CoA + Acetyl-CoA <=> CoA + 3-Oxododecanoyl-CoA (R04742, EC 2.3.1.16). Catalysed by acetyl-CoA acyltransferase: BBQ_2777.
13. Decanoyl-CoA <=> trans-Dec-2-enoyl-CoA. Decanoyl-CoA + FAD <=> trans-Dec-2-enoyl-CoA + FADH2 (R04754, EC 1.3.8.7). Catalysed by acyl-CoA dehydrogenase: BBQ_2223, BBQ_2813, BBQ_2924, BBQ_4092, BBQ_4275.
14. trans-Dec-2-enoyl-CoA <=> (S)-Hydroxydecanoyl-CoA. (S)-Hydroxydecanoyl-CoA <=> trans-Dec-2-enoyl-CoA + H2O (R04744, EC 4.2.1.17). Catalysed by enoyl-CoA hydratase: BBQ_256; 3-hydroxyacyl-CoA dehydrogenase / enoyl-CoA hydratase / 3-hydroxybutyryl-CoA epimerase: BBQ_3341.
15. (S)-Hydroxydecanoyl-CoA <=> 3-Oxodecanoyl-CoA. (S)-Hydroxydecanoyl-CoA + NAD+ <=> 3-Oxodecanoyl-CoA + NADH + H+ (R04743, EC 1.1.1.35). Catalysed by 3-hydroxyacyl-CoA dehydrogenase: BBQ_1291, BBQ_2778, BBQ_2990.
16. 3-Oxodecanoyl-CoA <=> Octanoyl-CoA + Acetyl-CoA. Octanoyl-CoA + Acetyl-CoA <=> CoA + 3-Oxodecanoyl-CoA (R03778, EC 2.3.1.16). Catalysed by acetyl-CoA acyltransferase: BBQ_2777.
17. Octanoyl-CoA <=> trans-Oct-2-enoyl-CoA. Octanoyl-CoA + FAD <=> trans-Oct-2-enoyl-CoA + FADH2 (R03777, EC 1.3.8.7). Catalysed by acyl-CoA dehydrogenase: BBQ_2223, BBQ_2813, BBQ_2924, BBQ_4092, BBQ_4275.
18. trans-Oct-2-enoyl-CoA <=> (S)-3-Hydroxyoctanoyl-CoA. (S)-3-Hydroxyoctanoyl-CoA <=> trans-Oct-2-enoyl-CoA + H2O (R04746, EC 4.2.1.17). Catalysed by enoyl-CoA hydratase: BBQ_256; 3-hydroxyacyl-CoA dehydrogenase / enoyl-CoA hydratase / 3-hydroxybutyryl-CoA epimerase: BBQ_3341.
19. (S)-3-Hydroxyoctanoyl-CoA <=> 3-Oxooctanoyl-CoA. (S)-3-Hydroxyoctanoyl-CoA + NAD+ <=> 3-Oxooctanoyl-CoA + NADH + H+ (R04745, EC 1.1.1.35). Catalysed by 3-hydroxyacyl-CoA dehydrogenase / enoyl-CoA hydratase / 3-hydroxybutyryl-CoA epimerase: BBQ_3341; 3-hydroxyacyl-CoA dehydrogenase: BBQ_1291, BBQ_2778, BBQ_2990.
20. 3-Oxooctanoyl-CoA <=> Hexanoyl-CoA + Acetyl-CoA. Hexanoyl-CoA + Acetyl-CoA <=> CoA + 3-Oxooctanoyl-CoA (R04747, EC 2.3.1.16). Catalysed by acetyl-CoA acyltransferase: BBQ_2777.
21. Hexanoyl-CoA <=> trans-Hex-2-enoyl-CoA. Hexanoyl-CoA + FAD <=> trans-Hex-2-enoyl-CoA + FADH2 (R04751, EC 1.3.8.7). Catalysed by acyl-CoA dehydrogenase: BBQ_2223, BBQ_2813, BBQ_2924, BBQ_4092, BBQ_4275.
22. trans-Hex-2-enoyl-CoA <=> (S)-Hydroxyhexanoyl-CoA. (S)-Hydroxyhexanoyl-CoA <=> trans-Hex-2-enoyl-CoA + H2O (R04749, EC 4.2.1.17). Catalysed by enoyl-CoA hydratase: BBQ_256; 3-hydroxyacyl-CoA dehydrogenase / enoyl-CoA hydratase / 3-hydroxybutyryl-CoA epimerase: BBQ_3341.
23. (S)-Hydroxyhexanoyl-CoA <=> 3-Oxohexanoyl-CoA. (S)-Hydroxyhexanoyl-CoA + NAD+ <=> 3-Oxohexanoyl-CoA + NADH + H+ (R04748, EC 1.1.1.35). Catalysed by 3-hydroxyacyl-CoA dehydrogenase / enoyl-CoA hydratase / 3-hydroxybutyryl-CoA epimerase: BBQ_3341; 3-hydroxyacyl-CoA dehydrogenase: BBQ_1291, BBQ_2778, BBQ_2990.
24. 3-Oxohexanoyl-CoA <=> Butanoyl-CoA + Acetyl-CoA. Acetyl-CoA + Butanoyl-CoA <=> CoA + 3-Oxohexanoyl-CoA (R01177, EC 2.3.1.16, 2.3.1.9). Catalysed by acetyl-CoA C-acetyltransferase: BBQ_1293, BBQ_1406, BBQ_1411, BBQ_3038, BBQ_3342; acetyl-CoA acyltransferase: BBQ_2777.
25. Butanoyl-CoA <=> Crotonoyl-CoA. Butanoyl-CoA + FAD <=> FADH2 + Crotonoyl-CoA (R01175, EC 1.3.8.7). Catalysed by acyl-CoA dehydrogenase: BBQ_2223, BBQ_2813, BBQ_2924, BBQ_4092, BBQ_4275.
26. Crotonoyl-CoA <=> (S)-3-Hydroxybutanoyl-CoA. (S)-3-Hydroxybutanoyl-CoA <=> Crotonoyl-CoA + H2O (R03026, EC 4.2.1.17). Catalysed by enoyl-CoA hydratase: BBQ_256; 3-hydroxyacyl-CoA dehydrogenase / enoyl-CoA hydratase / 3-hydroxybutyryl-CoA epimerase: BBQ_3341.
27. (S)-3-Hydroxybutanoyl-CoA <=> Acetoacetyl-CoA. (S)-3-Hydroxybutanoyl-CoA + NAD+ <=> Acetoacetyl-CoA + NADH + H+ (R01975, EC 1.1.1.35). Catalysed by 3-hydroxyacyl-CoA dehydrogenase / enoyl-CoA hydratase / 3-hydroxybutyryl-CoA epimerase: BBQ_3341; 3-hydroxyacyl-CoA dehydrogenase: BBQ_1291, BBQ_2778, BBQ_2990.
28. Acetoacetyl-CoA <=> Acetyl-CoA. 2 Acetyl-CoA <=> CoA + Acetoacetyl-CoA (R00238, EC 2.3.1.16, 2.3.1.9). Catalysed by acetyl-CoA C-acetyltransferase: BBQ_1293, BBQ_1406, BBQ_1411, BBQ_3038, BBQ_3342; acetyl-CoA acyltransferase: BBQ_2777.

Tetrahydrofolate biosynthesis, GTP => THF (module M00126, complete in this genome):
1. GTP <=> Formamidopyrimidine nucleoside triphosphate. GTP + H2O <=> Formamidopyrimidine nucleoside triphosphate (R00428, EC 3.5.4.16). Catalysed by GTP cyclohydrolase IA: folE (BBQ_3704), BBQ_4631, BBQ_4917; GTP cyclohydrolase IB: folE2 (BBQ_4375).
2. Formamidopyrimidine nucleoside triphosphate <=> 2,5-Diaminopyrimidine nucleoside triphosphate. Formamidopyrimidine nucleoside triphosphate + H2O <=> 2,5-Diaminopyrimidine nucleoside triphosphate + Formate (R05046, EC 3.5.4.16). Catalysed by GTP cyclohydrolase IA: folE, BBQ_4631, BBQ_4917; GTP cyclohydrolase IB: folE2.
3. 2,5-Diaminopyrimidine nucleoside triphosphate <=> 2,5-Diamino-6-(5'-triphosphoryl-3',4'-trihydroxy-2'-oxopentyl)-amino-4-oxopyrimidine (R05048, EC 3.5.4.16). Catalysed by GTP cyclohydrolase IA: folE, BBQ_4631, BBQ_4917; GTP cyclohydrolase IB: folE2.
4. 2,5-Diamino-6-(5'-triphosphoryl-3',4'-trihydroxy-2'-oxopentyl)-amino-4-oxopyrimidine <=> 7,8-Dihydroneopterin 3'-triphosphate. 7,8-Dihydroneopterin 3'-triphosphate + H2O <=> 2,5-Diamino-6-(5'-triphosphoryl-3',4'-trihydroxy-2'-oxopentyl)-amino-4-oxopyrimidine (R04639, EC 3.5.4.16). Catalysed by GTP cyclohydrolase IA: folE, BBQ_4631, BBQ_4917; GTP cyclohydrolase IB: folE2.
5. 7,8-Dihydroneopterin 3'-triphosphate <=> Dihydroneopterin phosphate. 7,8-Dihydroneopterin 3'-triphosphate + H2O <=> Dihydroneopterin phosphate + Diphosphate (R04638, EC 3.6.1.67). Catalysed by dihydroneopterin triphosphate diphosphatase: BBQ_2782.
6. Dihydroneopterin phosphate <=> 7,8-Dihydroneopterin. Reaction R04621. No gene is listed for this step.
Alternative to steps 5-6: 7,8-Dihydroneopterin 3'-triphosphate <=> 7,8-Dihydroneopterin. 7,8-Dihydroneopterin 3'-triphosphate + 3 H2O <=> 7,8-Dihydroneopterin + 3 Orthophosphate (R04620, EC 3.1.3.1). Catalysed by alkaline phosphatase: BBQ_3048, BBQ_3049.
7. 7,8-Dihydroneopterin <=> 6-(Hydroxymethyl)-7,8-dihydropterin. 7,8-Dihydroneopterin <=> Glycolaldehyde + 6-(Hydroxymethyl)-7,8-dihydropterin (R03504, EC 4.1.2.25). Catalysed by 7,8-dihydroneopterin aldolase/epimerase/oxygenase: BBQ_3111, BBQ_4784.
8. 6-(Hydroxymethyl)-7,8-dihydropterin <=> 6-Hydroxymethyl-7,8-dihydropterin diphosphate. ATP + 6-(Hydroxymethyl)-7,8-dihydropterin <=> AMP + 6-Hydroxymethyl-7,8-dihydropterin diphosphate (R03503, EC 2.7.6.3). Catalysed by 2-amino-4-hydroxy-6-hydroxymethyldihydropteridine diphosphokinase: folK (BBQ_488).
9. From the product of step 7: 6-(Hydroxymethyl)-7,8-dihydropterin <=> Dihydropteroate. 6-(Hydroxymethyl)-7,8-dihydropterin + 4-Aminobenzoate <=> Dihydropteroate + H2O (R03066, EC 2.5.1.15). Catalysed by dihydropteroate synthase: folP (BBQ_2085).
10. From the product of step 8: 6-Hydroxymethyl-7,8-dihydropterin diphosphate <=> Dihydropteroate. 6-Hydroxymethyl-7,8-dihydropterin diphosphate + 4-Aminobenzoate <=> Diphosphate + Dihydropteroate (R03067, EC 2.5.1.15). Catalysed by dihydropteroate synthase: folP.
11. Dihydropteroate <=> Dihydrofolate. ATP + Dihydropteroate + L-Glutamate <=> ADP + Orthophosphate + Dihydrofolate (R02237, EC 6.3.2.12, 6.3.2.17). Catalysed by dihydrofolate synthase / folylpolyglutamate synthase: folC (BBQ_4447).
12. Dihydrofolate <=> Tetrahydrofolate. Tetrahydrofolate + NAD+ <=> Dihydrofolate + NADH + H+ (R00936, EC 1.5.1.3). Catalysed by dihydrofolate reductase: BBQ_825. Alternatively: Tetrahydrofolate + NADP+ <=> Dihydrofolate + NADPH + H+ (R00939, EC 1.5.1.3). Catalysed by dihydrofolate reductase: BBQ_825.

Citrate cycle (TCA cycle, Krebs cycle) (module M00009, complete in this genome):
1. Acetyl-CoA + Oxaloacetate <=> Citrate. Citrate + CoA <=> Acetyl-CoA + H2O + Oxaloacetate (R00351, EC 2.3.3.1, 2.3.3.5). Catalysed by citrate synthase: BBQ_2558, gltA (BBQ_4425); 2-methylcitrate synthase: BBQ_6005.
2. Citrate <=> Isocitrate. Citrate <=> cis-Aconitate + H2O (R01325, EC 4.2.1.3). Catalysed by aconitate hydratase: acnA (BBQ_4414). Then: Isocitrate <=> cis-Aconitate + H2O (R01900, EC 4.2.1.3). Catalysed by aconitate hydratase: acnA. Alternatively: Citrate <=> Isocitrate (R01324, EC 4.2.1.3). Catalysed by aconitate hydratase: acnA.
3. Isocitrate <=> 2-Oxoglutarate. Isocitrate + NADP+ <=> Oxalosuccinate + NADPH + H+ (R01899, EC 1.1.1.42). Catalysed by isocitrate dehydrogenase: icd (BBQ_2550). Then: Oxalosuccinate <=> 2-Oxoglutarate + CO2 (R00268, EC 1.1.1.42). Catalysed by isocitrate dehydrogenase: icd. Alternatively: Isocitrate + NADP+ <=> 2-Oxoglutarate + CO2 + NADPH + H+ (R00267, EC 1.1.1.42). Catalysed by isocitrate dehydrogenase: icd.
4. 2-Oxoglutarate + Enzyme N6-(lipoyl)lysine => [Dihydrolipoyllysine-residue succinyltransferase] S-succinyldihydrolipoyllysine. 2-Oxoglutarate + Thiamin diphosphate <=> 3-Carboxy-1-hydroxypropyl-ThPP + CO2 (R00621, EC 1.2.4.2). Catalysed by 2-oxoglutarate dehydrogenase E1 component: sucA (BBQ_1778). Then: 3-Carboxy-1-hydroxypropyl-ThPP + Enzyme N6-(lipoyl)lysine <=> [Dihydrolipoyllysine-residue succinyltransferase] S-succinyldihydrolipoyllysine + Thiamin diphosphate (R03316, EC 1.2.4.2). Catalysed by 2-oxoglutarate dehydrogenase E1 component: sucA. Alternatively: 2-Oxoglutarate + Enzyme N6-(lipoyl)lysine <=> [Dihydrolipoyllysine-residue succinyltransferase] S-succinyldihydrolipoyllysine + CO2 (R01700, EC 1.2.4.2). Catalysed by 2-oxoglutarate dehydrogenase E1 component: sucA.
5. [Dihydrolipoyllysine-residue succinyltransferase] S-succinyldihydrolipoyllysine => Succinyl-CoA + Enzyme N6-(dihydrolipoyl)lysine. Succinyl-CoA + Enzyme N6-(dihydrolipoyl)lysine <=> CoA + [Dihydrolipoyllysine-residue succinyltransferase] S-succinyldihydrolipoyllysine (R02570, EC 2.3.1.61). Catalysed by 2-oxoglutarate dehydrogenase E2 component (dihydrolipoamide succinyltransferase): sucB (BBQ_1777).
6. Enzyme N6-(dihydrolipoyl)lysine <=> Enzyme N6-(lipoyl)lysine. Enzyme N6-(dihydrolipoyl)lysine + NAD+ <=> Enzyme N6-(lipoyl)lysine + NADH + H+ (R07618, EC 1.8.1.4). Catalysed by dihydrolipoyl dehydrogenase: lpdA (BBQ_1014), lpdA (BBQ_1776), lpdA (BBQ_3834).
7. Succinyl-CoA <=> Succinate. ATP + Succinate + CoA <=> ADP + Orthophosphate + Succinyl-CoA (R00405, EC 6.2.1.5). Catalysed by succinyl-CoA synthetase alpha subunit: sucD (BBQ_2669); succinyl-CoA synthetase beta subunit: sucC (BBQ_2670). Alternatively: Succinyl-CoA + Acetate <=> Acetyl-CoA + Succinate (R10343, EC 2.8.3.18). Catalysed by succinyl-CoA:acetate CoA-transferase: BBQ_5682.
8. Succinate <=> Fumarate. Quinone + Succinate <=> Hydroquinone + Fumarate (R02164, EC 1.3.5.1). Catalysed by succinate dehydrogenase flavoprotein subunit: sdhA (BBQ_4422); succinate dehydrogenase iron-sulfur subunit: BBQ_3843, BBQ_4423; succinate dehydrogenase cytochrome b subunit: sdhC (BBQ_4420); succinate dehydrogenase membrane anchor subunit: sdhD (BBQ_4421).
9. Fumarate <=> (S)-Malate. (S)-Malate <=> Fumarate + H2O (R01082, EC 4.2.1.2). Catalysed by fumarate hydratase, class I: BBQ_5820; fumarate hydratase, class II: fumC (BBQ_835).
10. (S)-Malate <=> Oxaloacetate. (S)-Malate + NAD+ <=> Oxaloacetate + NADH + H+ (R00342, EC 1.1.1.37). Catalysed by malate dehydrogenase: mdh (BBQ_4418).

De novo purine biosynthesis, PRPP + glutamine => IMP (module M00048, complete in this genome):
1. 5-Phospho-alpha-D-ribose 1-diphosphate + L-Glutamine <=> 5-Phosphoribosylamine. 5-Phosphoribosylamine + Diphosphate + L-Glutamate <=> L-Glutamine + 5-Phospho-alpha-D-ribose 1-diphosphate + H2O (R01072, EC 2.4.2.14). Catalysed by amidophosphoribosyltransferase: purF (BBQ_4450).
2. 5-Phosphoribosylamine <=> 5'-Phosphoribosylglycinamide. ATP + 5-Phosphoribosylamine + Glycine <=> ADP + Orthophosphate + 5'-Phosphoribosylglycinamide (R04144, EC 6.3.4.13). Catalysed by phosphoribosylamine---glycine ligase: purD (BBQ_2298).
3. 5'-Phosphoribosylglycinamide <=> 5'-Phosphoribosyl-N-formylglycinamide. 10-Formyltetrahydrofolate + 5'-Phosphoribosylglycinamide <=> Tetrahydrofolate + 5'-Phosphoribosyl-N-formylglycinamide (R04325, EC 2.1.2.2). Catalysed by phosphoribosylglycinamide formyltransferase 1: purN (BBQ_2537). Alternatively: Formate + ATP + 5'-Phosphoribosylglycinamide <=> ADP + Orthophosphate + 5'-Phosphoribosyl-N-formylglycinamide (R06974, EC 6.3.1.21). Catalysed by phosphoribosylglycinamide formyltransferase 2: purT (BBQ_2333).
4. 5'-Phosphoribosyl-N-formylglycinamide <=> 2-(Formamido)-N1-(5'-phosphoribosyl)acetamidine. ATP + 5'-Phosphoribosyl-N-formylglycinamide + L-Glutamine + H2O <=> ADP + Orthophosphate + 2-(Formamido)-N1-(5'-phosphoribosyl)acetamidine + L-Glutamate (R04463, EC 6.3.5.3). Catalysed by phosphoribosylformylglycinamidine synthase: purL (BBQ_1283).
5. 2-(Formamido)-N1-(5'-phosphoribosyl)acetamidine <=> Aminoimidazole ribotide. ATP + 2-(Formamido)-N1-(5'-phosphoribosyl)acetamidine <=> ADP + Orthophosphate + Aminoimidazole ribotide (R04208, EC 6.3.3.1). Catalysed by phosphoribosylformylglycinamidine cyclo-ligase: purM (BBQ_492).
6. Aminoimidazole ribotide <=> 5-Carboxyamino-1-(5-phospho-D-ribosyl)imidazole. ATP + Aminoimidazole ribotide + HCO3- <=> ADP + Orthophosphate + 5-Carboxyamino-1-(5-phospho-D-ribosyl)imidazole (R07404, EC 6.3.4.18). Catalysed by 5-(carboxyamino)imidazole ribonucleotide synthase: purK (BBQ_2648).
7. 5-Carboxyamino-1-(5-phospho-D-ribosyl)imidazole <=> 1-(5-Phospho-D-ribosyl)-5-amino-4-imidazolecarboxylate (R07405, EC 5.4.99.18). Catalysed by 5-(carboxyamino)imidazole ribonucleotide mutase: purE (BBQ_2649).
8. 1-(5-Phospho-D-ribosyl)-5-amino-4-imidazolecarboxylate <=> 1-(5'-Phosphoribosyl)-5-amino-4-(N-succinocarboxamide)-imidazole. ATP + 1-(5-Phospho-D-ribosyl)-5-amino-4-imidazolecarboxylate + L-Aspartate <=> ADP + Orthophosphate + 1-(5'-Phosphoribosyl)-5-amino-4-(N-succinocarboxamide)-imidazole (R04591, EC 6.3.2.6). Catalysed by phosphoribosylaminoimidazole-succinocarboxamide synthase: purC (BBQ_2650).
9. 1-(5'-Phosphoribosyl)-5-amino-4-(N-succinocarboxamide)-imidazole <=> 1-(5'-Phosphoribosyl)-5-amino-4-imidazolecarboxamide. 1-(5'-Phosphoribosyl)-5-amino-4-(N-succinocarboxamide)-imidazole <=> Fumarate + 1-(5'-Phosphoribosyl)-5-amino-4-imidazolecarboxamide (R04559, EC 4.3.2.2). Catalysed by adenylosuccinate lyase: purB (BBQ_377).
10. 1-(5'-Phosphoribosyl)-5-amino-4-imidazolecarboxamide <=> 1-(5'-Phosphoribosyl)-5-formamido-4-imidazolecarboxamide. 10-Formyltetrahydrofolate + 1-(5'-Phosphoribosyl)-5-amino-4-imidazolecarboxamide <=> Tetrahydrofolate + 1-(5'-Phosphoribosyl)-5-formamido-4-imidazolecarboxamide (R04560, EC 2.1.2.3). Catalysed by phosphoribosylaminoimidazolecarboxamide formyltransferase / IMP cyclohydrolase: purH (BBQ_412).
11. 1-(5'-Phosphoribosyl)-5-formamido-4-imidazolecarboxamide <=> IMP. IMP + H2O <=> 1-(5'-Phosphoribosyl)-5-formamido-4-imidazolecarboxamide (R01127, EC 3.5.4.10). Catalysed by phosphoribosylaminoimidazolecarboxamide formyltransferase / IMP cyclohydrolase: purH.

Pentose phosphate pathway (Pentose phosphate cycle) (module M00004, complete in this genome):
1. beta-D-Glucose 6-phosphate <=> D-Glucono-1,5-lactone 6-phosphate. beta-D-Glucose 6-phosphate + NADP+ <=> D-Glucono-1,5-lactone 6-phosphate + NADPH + H+ (R02736, EC 1.1.1.363, 1.1.1.49). Catalysed by glucose-6-phosphate 1-dehydrogenase: zwf (BBQ_702). Alternatively: beta-D-Glucose 6-phosphate + NAD+ <=> D-Glucono-1,5-lactone 6-phosphate + NADH + H+ (R10907, EC 1.1.1.363). Catalysed by glucose-6-phosphate 1-dehydrogenase: zwf.
2. D-Glucono-1,5-lactone 6-phosphate <=> 6-Phospho-D-gluconate. D-Glucono-1,5-lactone 6-phosphate + H2O <=> 6-Phospho-D-gluconate (R02035, EC 3.1.1.31). Catalysed by 6-phosphogluconolactonase: BBQ_701; 6-phosphogluconolactonase: BBQ_2337.
3. 6-Phospho-D-gluconate <=> D-Ribulose 5-phosphate. 6-Phospho-D-gluconate + NADP+ <=> D-Ribulose 5-phosphate + CO2 + NADPH + H+ (R01528, EC 1.1.1.44). Catalysed by 6-phosphogluconate dehydrogenase: gnd (BBQ_4388). Alternatively: 6-Phospho-D-gluconate + NAD+ <=> D-Ribulose 5-phosphate + CO2 + NADH + H+ (R10221, EC 1.1.1.343). Catalysed by 6-phosphogluconate dehydrogenase: gnd.
4. D-Ribulose 5-phosphate <=> D-Xylulose 5-phosphate (R01529, EC 5.1.3.1). Catalysed by ribulose-phosphate 3-epimerase: rpe (BBQ_247).
5. From the product of step 3: D-Ribulose 5-phosphate <=> D-Ribose 5-phosphate. D-Ribose 5-phosphate <=> D-Ribulose 5-phosphate (R01056, EC 5.3.1.6). Catalysed by ribose 5-phosphate isomerase A: rpiA (BBQ_1738); ribose 5-phosphate isomerase B: rpiB (BBQ_5955).
